One subsystem of bsubtilis (hollowjellyfish0405/GEM-Analysis-gapseq-AlphaGEM-Zebrafish), a genome-scale metabolic model of an organism or community that the file does not name: 27 reactions and 5 genes.

1. Glycerol:NAD+ oxidoreductase, EC 1.1.1.21, 1.1.1.139
   NAD + Glycerol <=> H+ + NADH + D-Glyceraldehyde  (cytosol)
   Genes: sp_C0SPA5_C0SPA5 or sp_O32210_O32210 or sp_O34678_O34678 or sp_P71017_P71017
   KEGG R01036; MetaNetX MNXR95709

2. Glycerol:NADP+ oxidoreductase, EC 1.1.1.2
   NADP + Glycerol <=> H+ + NADPH + D-Glyceraldehyde  (cytosol)
   Genes: sp_C0SPA5_C0SPA5 or sp_O32210_O32210 or sp_O34678_O34678
   KEGG R01041; MetaNetX MNXR95711

3. Xylitol:NADP+ oxidoreductase, EC 1.1.1.21, 1.1.1.139
   NADP + Xylitol <=> H+ + NADPH + Xylose  (cytosol)
   Genes: sp_O32210_O32210 or sp_O34678_O34678
   KEGG R01431; MetaNetX MNXR105261

4. L-Arabitol:NAD+ 1-oxidoreductase, EC 1.1.1.21, 1.1.1.139
   NAD + L-Lyxitol <=> H+ + NADH + L-Arabinose  (cytosol)
   Genes: sp_O32210_O32210 or sp_O34678_O34678
   KEGG R01758; MetaNetX MNXR107157

5. L-Arabitol:NADP+ 1-oxidoreductase, EC 1.1.1.21, 1.1.1.139
   NADP + L-Lyxitol <=> H+ + NADPH + L-Arabinose  (cytosol)
   Genes: sp_O32210_O32210 or sp_O34678_O34678
   KEGG R01759; MetaNetX MNXR107158

6. D-Glucitol:NADP+ 1-oxidoreductase, EC 1.1.1.21, 1.1.1.139
   NADP + Sorbitol <=> H+ + D-Glucose + NADPH  (cytosol)
   Genes: sp_O32210_O32210 or sp_O34678_O34678

7. L-arabinitol:NAD+ 4-oxidoreductase (L-xylulose-forming), EC 1.1.1.12
   NAD + L-Lyxitol <=> H+ + NADH + L-Lyxulose  (cytosol)
   Genes: sp_P50842_P50842
   MetaNetX MNXR95187

8. Propane-1,2-diol:NAD+ 1-oxidoreductase, EC 1.1.1.55
   NADP + 1,2-Propanediol <=> H+ + NADPH + Lactaldehyde  (cytosol)
   Genes: sp_C0SPA5_C0SPA5 or sp_O32210_O32210 or sp_O34678_O34678
   KEGG R02259, R02577; MetaNetX MNXR107414

9. Lactaldehyde:NAD+ 1-oxidoreductase, EC 1.1.1.21, 1.1.1.139
   NAD + Lactaldehyde <=> H+ + NADH + 2-Oxopropanal  (cytosol)
   Genes: sp_O32210_O32210 or sp_O34678_O34678
   KEGG R02531, R10715; MetaNetX MNXR95715

10. (R)-Lactaldehyde:NAD+ oxidoreductase, EC 1.1.1.78
   NAD + D-Lactaldehyde <=> H+ + NADH + 2-Oxopropanal  (cytosol)
   Genes: sp_O32210_O32210 or sp_O34678_O34678
   KEGG R02527; MetaNetX MNXR101008

11. Lactaldehyde:NAD+ 1-oxidoreductase, EC 1.1.1.21, 1.1.1.139
   NAD + L-Lactaldehyde <=> H+ + NADH + 2-Oxopropanal  (cytosol)
   Genes: sp_O32210_O32210 or sp_O34678_O34678

12. Alditol:NAD+ 1-oxidoreductase, EC 1.1.1.21, 1.1.1.139
   NAD + Alditol <=> H+ + NADH + Aldose  (cytosol)
   Genes: sp_O32210_O32210 or sp_O34678_O34678
   KEGG R02819; MetaNetX MNXR107749

13. Alditol:NADP+ 1-oxidoreductase, EC 1.1.1.21, 1.1.1.139
   NADP + Alditol <=> H+ + NADPH + Aldose  (cytosol)
   Genes: sp_O32210_O32210 or sp_O34678_O34678
   KEGG R02820; MetaNetX MNXR107750

14. galactitol:NAD+ 1-oxidoreductase, EC 1.1.1.21, 1.1.1.139
   H+ + NADH + Galactose <=> NAD + Dulcose  (cytosol)
   Genes: sp_O32210_O32210 or sp_O34678_O34678
   KEGG R01093; MetaNetX MNXR106821

15. galactitol:NADP+ 1-oxidoreductase, EC 1.1.1.21, 1.1.1.139
   H+ + NADPH + Galactose <=> NADP + Dulcose  (cytosol)
   Genes: sp_O32210_O32210 or sp_O34678_O34678
   KEGG R01095; MetaNetX MNXR100003

16. galactitol:NAD+ 1-oxidoreductase, EC 1.1.1.21, 1.1.1.139
   H+ + NADH + beta D-Galactose <=> NAD + Dulcose  (cytosol)
   Genes: sp_O32210_O32210 or sp_O34678_O34678

17. galactitol:NAD+ 1-oxidoreductase, EC 1.1.1.21, 1.1.1.139
   H+ + NADH + alpha-D-Galactose <=> NAD + Dulcose  (cytosol)
   Genes: sp_O32210_O32210 or sp_O34678_O34678

18. galactitol:NADP+ 1-oxidoreductase, EC 1.1.1.21, 1.1.1.139
   H+ + NADPH + beta D-Galactose <=> NADP + Dulcose  (cytosol)
   Genes: sp_O32210_O32210 or sp_O34678_O34678

19. galactitol:NADP+ 1-oxidoreductase, EC 1.1.1.21, 1.1.1.139
   H+ + NADPH + alpha-D-Galactose <=> NADP + Dulcose  (cytosol)
   Genes: sp_O32210_O32210 or sp_O34678_O34678

20. xylitol:NADP+ oxidoreductase, EC 1.1.1.21, 1.1.1.139
   NADP + Xylitol <=> H+ + NADPH + alpha-D-Xylose  (cytosol)
   Genes: sp_O32210_O32210 or sp_O34678_O34678

21. xylitol:NADP+ oxidoreductase, EC 1.1.1.21, 1.1.1.139
   NADP + Xylitol <=> H+ + NADPH + beta-D-Xylose  (cytosol)
   Genes: sp_O32210_O32210 or sp_O34678_O34678

22. L-Arabitol:NAD+ 1-oxidoreductase, EC 1.1.1.21, 1.1.1.139
   NAD + L-Lyxitol <=> H+ + NADH + beta-L-Arabinose  (cytosol)
   Genes: sp_O32210_O32210 or sp_O34678_O34678

23. L-Arabitol:NADP+ 1-oxidoreductase, EC 1.1.1.21, 1.1.1.139
   NADP + L-Lyxitol <=> H+ + NADPH + beta-L-Arabinose  (cytosol)
   Genes: sp_O32210_O32210 or sp_O34678_O34678

24. L-Arabitol:NAD+ 1-oxidoreductase, EC 1.1.1.21, 1.1.1.139
   NAD + L-Lyxitol <=> H+ + NADH + alpha-L-Arabinose  (cytosol)
   Genes: sp_O32210_O32210 or sp_O34678_O34678

25. L-Arabitol:NADP+ 1-oxidoreductase, EC 1.1.1.21, 1.1.1.139
   NADP + L-Lyxitol <=> H+ + NADPH + alpha-L-Arabinose  (cytosol)
   Genes: sp_O32210_O32210 or sp_O34678_O34678

26. Propane-1,2-diol:NAD+ 1-oxidoreductase, EC 1.1.1.55
   NADP + (2S)-propane-1,2-diol <=> H+ + NADPH + L-Lactaldehyde  (cytosol)
   Genes: sp_C0SPA5_C0SPA5 or sp_O32210_O32210 or sp_O34678_O34678

27. Propane-1,2-diol:NAD+ 1-oxidoreductase, EC 1.1.1.21, 1.1.1.139
   NADP + (R)-1,2-Propanediol <=> H+ + NADPH + D-Lactaldehyde  (cytosol)
   Genes: sp_O32210_O32210 or sp_O34678_O34678

Genes: sp_C0SPA5_C0SPA5, sp_O32210_O32210, sp_O34678_O34678, sp_P71017_P71017, sp_P50842_P50842

Subsystem: L-arabinose degradation II